A KEGG organism pathway
Organism: Shewanella sp. Arc9-LZ (Prokaryotes > Bacteria > other Gammaproteobacteria > Shewanella)
Projected from a reference pathway through KEGG orthologs, so not all of it need apply to this organism.

Reaction sequence 1
1. Oxaloacetate => Phosphoenolpyruvate. ATP + Oxaloacetate <=> ADP + Phosphoenolpyruvate + CO2 (R00341, EC 4.1.1.49). Catalysed by phosphoenolpyruvate carboxykinase (ATP): GUY17_00530.
2. Phosphoenolpyruvate <=> 2-Phospho-D-glycerate. 2-Phospho-D-glycerate <=> Phosphoenolpyruvate + H2O (R00658, EC 4.2.1.11). Catalysed by enolase 1/2/3: GUY17_05625.
3. 2-Phospho-D-glycerate <=> 3-Phospho-D-glycerate (R01518, EC 5.4.2.12). Catalysed by 2,3-bisphosphoglycerate-independent phosphoglycerate mutase: GUY17_20740.
4. 3-Phospho-D-glycerate <=> 3-Phospho-D-glyceroyl phosphate. ATP + 3-Phospho-D-glycerate <=> ADP + 3-Phospho-D-glyceroyl phosphate (R01512, EC 2.7.2.3). Catalysed by phosphoglycerate kinase: GUY17_17105.
5. 3-Phospho-D-glyceroyl phosphate <=> D-Glyceraldehyde 3-phosphate. D-Glyceraldehyde 3-phosphate + Orthophosphate + NAD+ <=> 3-Phospho-D-glyceroyl phosphate + NADH + H+ (R01061, EC 1.2.1.12). Catalysed by glyceraldehyde 3-phosphate dehydrogenase (phosphorylating): gap (GUY17_10160), GUY17_10170.
6. D-Glyceraldehyde 3-phosphate <=> Glycerone phosphate (R01015, EC 5.3.1.1). Catalysed by triosephosphate isomerase (TIM): GUY17_05315.
7. Glycerone phosphate + D-Glyceraldehyde 3-phosphate <=> D-Fructose 1,6-bisphosphate. D-Fructose 1,6-bisphosphate <=> Glycerone phosphate + D-Glyceraldehyde 3-phosphate (R01068, EC 4.1.2.13). Catalysed by fructose-bisphosphate aldolase, class II: GUY17_17100.
8. D-Fructose 1,6-bisphosphate => D-Fructose 6-phosphate. D-Fructose 1,6-bisphosphate + H2O <=> D-Fructose 6-phosphate + Orthophosphate (R00762, EC 3.1.3.11). Catalysed by fructose-1,6-bisphosphatase I: GUY17_02900.

Reaction sequence 2
1. Pyruvate + Thiamin diphosphate => 2-(alpha-Hydroxyethyl)thiamine diphosphate. Pyruvate + Thiamin diphosphate <=> 2-(alpha-Hydroxyethyl)thiamine diphosphate + CO2 (R00014, EC 1.2.4.1). Catalysed by pyruvate dehydrogenase E1 component: aceE (GUY17_19570).
2. 2-(alpha-Hydroxyethyl)thiamine diphosphate + Enzyme N6-(lipoyl)lysine <=> [Dihydrolipoyllysine-residue acetyltransferase] S-acetyldihydrolipoyllysine + Thiamin diphosphate (R03270, EC 1.2.4.1). Catalysed by pyruvate dehydrogenase E1 component: aceE.
3. [Dihydrolipoyllysine-residue acetyltransferase] S-acetyldihydrolipoyllysine <=> Acetyl-CoA + Enzyme N6-(dihydrolipoyl)lysine. Acetyl-CoA + Enzyme N6-(dihydrolipoyl)lysine <=> CoA + [Dihydrolipoyllysine-residue acetyltransferase] S-acetyldihydrolipoyllysine (R02569, EC 2.3.1.12). Catalysed by pyruvate dehydrogenase E2 component (dihydrolipoyllysine-residue acetyltransferase): aceF (GUY17_19565).
Alternative to steps 1-3: Pyruvate => Acetyl-CoA. Pyruvate + CoA + NAD+ <=> Acetyl-CoA + CO2 + NADH + H+ (R00209, EC 1.2.1.104). Catalysed by pyruvate dehydrogenase E1 component: aceE; dihydrolipoyl dehydrogenase: lpdA (GUY17_19560); pyruvate dehydrogenase E2 component (dihydrolipoyllysine-residue acetyltransferase): aceF.
4. Enzyme N6-(dihydrolipoyl)lysine <=> Enzyme N6-(lipoyl)lysine. Enzyme N6-(dihydrolipoyl)lysine + NAD+ <=> Enzyme N6-(lipoyl)lysine + NADH + H+ (R07618, EC 1.8.1.4). Catalysed by dihydrolipoyl dehydrogenase: lpdA.

Reaction sequence 3 (genes listed for only part of it)
1. alpha-D-Glucose => alpha-D-Glucose 6-phosphate. Reaction R01786 or R02189 or R09085. No gene is listed for this step.
2. alpha-D-Glucose 6-phosphate <=> D-Fructose 6-phosphate (R13199, EC 5.3.1.9). Catalysed by glucose-6-phosphate isomerase: GUY17_15555.
3. D-Fructose 6-phosphate => D-Fructose 1,6-bisphosphate. Reaction R00756 or R05805. No gene is listed for this step.
4. D-Fructose 1,6-bisphosphate <=> Glycerone phosphate + D-Glyceraldehyde 3-phosphate. Reaction R01068 (GUY17_17100), as in step 7 of reaction sequence 1.
5. Glycerone phosphate <=> D-Glyceraldehyde 3-phosphate. Reaction R01015 (GUY17_05315), as in step 6 of reaction sequence 1.
6. D-Glyceraldehyde 3-phosphate <=> 3-Phospho-D-glyceroyl phosphate. Reaction R01061 (gap, GUY17_10170), as in step 5 of reaction sequence 1.
7. 3-Phospho-D-glyceroyl phosphate <=> 3-Phospho-D-glycerate. Reaction R01512 (GUY17_17105), as in step 4 of reaction sequence 1.
8. 3-Phospho-D-glycerate <=> 2-Phospho-D-glycerate. Reaction R01518 (GUY17_20740), as in step 3 of reaction sequence 1.
9. 2-Phospho-D-glycerate <=> Phosphoenolpyruvate. Reaction R00658 (GUY17_05625), as in step 2 of reaction sequence 1.
10. Phosphoenolpyruvate => Pyruvate. ATP + Pyruvate <=> ADP + Phosphoenolpyruvate (R00200, EC 2.7.1.40). Catalysed by pyruvate kinase: pyk (GUY17_09920).

Further reactions
alpha-D-Glucose <=> beta-D-Glucose (R01602, EC 5.1.3.3). Catalysed by aldose 1-epimerase: GUY17_19060.
alpha-D-Glucose 6-phosphate <=> beta-D-Glucose 6-phosphate (R02739, EC 5.1.3.15, 5.3.1.9). Catalysed by glucose-6-phosphate 1-epimerase: GUY17_12260; glucose-6-phosphate isomerase: GUY17_15555.
alpha-D-Glucose 6-phosphate <=> beta-D-Fructose 6-phosphate (R02740, EC 5.3.1.9). Catalysed by glucose-6-phosphate isomerase: GUY17_15555.
Pyruvate <=> Phosphoenolpyruvate. ATP + Pyruvate + H2O <=> AMP + Phosphoenolpyruvate + Orthophosphate (R00199, EC 2.7.9.2). Catalysed by pyruvate, water dikinase: ppsA (GUY17_12210).
Acetate => Acetyl-CoA. ATP + Acetate + CoA <=> AMP + Diphosphate + Acetyl-CoA (R00235, EC 6.2.1.1). Catalysed by acetyl-CoA synthetase: acs (GUY17_13050).
Ethanol <=> Acetaldehyde. Ethanol + NAD+ <=> Acetaldehyde + NADH + H+ (R00754, EC 1.1.1.1). Catalysed by S-(hydroxymethyl)glutathione dehydrogenase / alcohol dehydrogenase: GUY17_21070; acetaldehyde dehydrogenase / alcohol dehydrogenase: adhE (GUY17_09960); alcohol dehydrogenase: yiaY (GUY17_14945).
D-Glucose 1-phosphate <=> alpha-D-Glucose 6-phosphate (R00959, EC 5.4.2.2). Catalysed by phosphoglucomutase: GUY17_10040.
D-Glucose => alpha-D-Glucose 6-phosphate. Protein N(pi)-phospho-L-histidine + D-Glucose <=> Protein histidine + alpha-D-Glucose 6-phosphate (R02738, EC 2.7.1.199). Catalysed by sugar PTS system EIIA component: GUY17_09215; glucose PTS system EIICB or EIICBA component: GUY17_14065, ptsG (GUY17_14105).
Salicin => Salicin 6-phosphate. Protein N(pi)-phospho-L-histidine + Salicin <=> Protein histidine + Salicin 6-phosphate (R04394, EC 2.7.1.-). Catalysed by sugar PTS system EIIA component: GUY17_09215.
Arbutin => Arbutin 6-phosphate. Protein N(pi)-phospho-L-histidine + Arbutin <=> Protein histidine + Arbutin 6-phosphate (R05132, EC 2.7.1.-). Catalysed by sugar PTS system EIIA component: GUY17_09215.

Name of this pathway: Glycolysis / Gluconeogenesis - Shewanella sp. Arc9-LZ
KEGG pathway shea00010
Class: Metabolism > Carbohydrate metabolism

Glycolysis is the process of converting glucose into pyruvate and generating small amounts of ATP (energy) and NADH (reducing power). It is a central pathway that produces important precursor metabolites: six-carbon compounds of glucose-6P and fructose-6P and three-carbon compounds of glycerone-P, glyceraldehyde-3P, glycerate-3P, phosphoenolpyruvate, and pyruvate. Acetyl-CoA, another important precursor metabolite, is produced by oxidative decarboxylation of pyruvate. When the enzyme genes of this pathway are examined in completely sequenced genomes, the reaction steps of three-carbon compounds from glycerone-P to pyruvate form a conserved core module, which is found in almost all organisms and which sometimes contains operon structures in bacterial genomes. Gluconeogenesis is a synthesis pathway of glucose from noncarbohydrate precursors. It is essentially a reversal of glycolysis with minor variations of alternative paths.

Modules complete in this genome
Glycolysis, core module involving three-carbon compounds (M00002)
Gluconeogenesis, oxaloacetate => fructose-6P (M00003)
Pyruvate oxidation, pyruvate => acetyl-CoA (M00307)
